# Cardiolipin Biosynthesis CL(18:0/18:1(9Z)/20:1(11Z)/22:1(13Z)) (SMP0099153, PW100176)

Organism: Drosophila melanogaster
Category: Metabolic

## Summary
Cardiolipin (CL) is an important component of the inner mitochondrial membrane where it constitutes about 20% of the total lipid composition. It is essential for the optimal function of numerous enzymes that are involved in mitochondrial energy metabolism (Wikipedia). Cardiolipin biosynthesis occurs mainly in the mitochondria, but there also exists an alternative synthesis route for CDP-diacylglycerol that takes place in the endoplasmic reticulum. This second route may supplement this pathway. All membrane-localized enzymes are coloured dark green in the image. First, dihydroxyacetone phosphate (or glycerone phosphate) from glycolysis is used by the cytosolic enzyme glycerol-3-phosphate dehydrogenase [NAD(+)] to synthesize sn-glycerol 3-phosphate. Second, the mitochondrial outer membrane enzyme glycerol-3-phosphate acyltransferase esterifies an acyl-group to the sn-1 position of sn-glycerol 3-phosphate to form 1-acyl-sn-glycerol 3-phosphate (lysophosphatidic acid or LPA). Third, the enzyme 1-acyl-sn-glycerol-3-phosphate acyltransferase converts LPA into phosphatidic acid (PA or 1,2-diacyl-sn-glycerol 3-phosphate) by esterifying an acyl-group to the sn-2 position of the glycerol backbone. PA is then transferred to the inner mitochondrial membrane to continue cardiolipin synthesis. Fourth, magnesium-dependent phosphatidate cytidylyltransferase catalyzes the conversion of PA into CDP-diacylglycerol. Fifth, CDP-diacylglycerol--glycerol-3-phosphate 3-phosphatidyltransferase synthesizes phosphatidylglycerophosphate (PGP). Sixth, phosphatidylglycerophosphatase and protein-tyrosine phosphatase dephosphorylates PGP to form phosphatidylglycerol (PG). Last, cardiolipin synthase catalyzes the synthesis of cardiolipin by transferring a phosphatidyl group from a second CDP-diacylglycerol to PG. It requires a divalent metal cation cofactor.

## Proteins
Phosphatidate cytidylyltransferase (CdsA-RA, B6IDT4); BcDNA.GH07066 (mino, Q9Y137); 1-acyl-sn-glycerol-3-phosphate acyltransferase (Agpat1, Q9VYJ4); Glycerol-3-phosphate dehydrogenase [NAD(+)], cytoplasmic (Gpdh, Q9VML0); CDP-diacylglycerol--glycerol-3-phosphate 3-phosphatidyltransferase (PL D, Q9VE36); Phosphatidylglycerophosphatase and protein-tyrosine phosphatase 1 (PTPMT1, Q9VCI6); Probable cardiolipin synthase (CMP-forming) (CLS, Q9VBN4)

## Metabolites
CDP-DG(18:0/18:1(9Z)); CDP-DG(20:1(11Z)/22:1(13Z)); CL(18:0/18:1(9Z)/20:1(11Z)/22:1(13Z)); Coenzyme A; Cytidine monophosphate; Cytidine triphosphate; Dihydroxyacetone phosphate; Glycerol 3-phosphate; Hydrogen Ion; LPA(18:0/0:0); NAD; NADH; Oleoyl-CoA; PA(18:0/18:1(9Z)); PG(18:0/18:1(9Z)); PGP(18:0/18:1(9Z)); Phosphate; Pyrophosphate; Stearoyl-CoA; Water

## Reactions and transport
1. NADH + Dihydroxyacetone phosphate + Hydrogen Ion => NAD + Glycerol 3-phosphate; catalysed by Glycerol-3-phosphate dehydrogenase [NAD(+)], cytoplasmic (Gpdh)
2. Stearoyl-CoA + Glycerol 3-phosphate => Coenzyme A + LPA(18:0/0:0); catalysed by BcDNA.GH07066 (mino)
3. LPA(18:0/0:0) + Oleoyl-CoA => Coenzyme A + PA(18:0/18:1(9Z)); catalysed by 1-acyl-sn-glycerol-3-phosphate acyltransferase (Agpat1)
4. Transport: PA(18:0/18:1(9Z)) [Mitochondrial Outer Membrane] => PA(18:0/18:1(9Z)) [Mitochondrial Inner Membrane]
5. Cytidine triphosphate + PA(18:0/18:1(9Z)) => CDP-DG(18:0/18:1(9Z)) + Pyrophosphate; catalysed by Phosphatidate cytidylyltransferase (CdsA-RA); EC 2.7.7.41
6. CDP-DG(18:0/18:1(9Z)) + Glycerol 3-phosphate => Cytidine monophosphate + PGP(18:0/18:1(9Z)); catalysed by CDP-diacylglycerol--glycerol-3-phosphate 3-phosphatidyltransferase (PL D); EC 2.7.8.5
7. Water + PGP(18:0/18:1(9Z)) => PG(18:0/18:1(9Z)) + Phosphate; catalysed by Phosphatidylglycerophosphatase and protein-tyrosine phosphatase 1 (PTPMT1)
8. PG(18:0/18:1(9Z)) + CDP-DG(20:1(11Z)/22:1(13Z)) => Cytidine monophosphate + CL(18:0/18:1(9Z)/20:1(11Z)/22:1(13Z)); catalysed by Probable cardiolipin synthase (CMP-forming) (CLS)

## Linked pathways
Glycolysis via Dihydroxyacetone phosphate